filtered-Reactions.tbl (DriesClose/Validation-PaRMMoSaHN): 10-trans-heptadecenoyl-CoA degradation (MFE-dependent, yeast)
Organism: an organism or community that the file does not name
19 reactions and 2 genes.

reaction | equation | compartment | EC | gene rule | PMID
rxn00598_c0: Succinyl-CoA:acetyl-CoA C-acyltransferase | CoA + 3-Oxoadipyl-CoA -> Acetyl-CoA + Succinyl-CoA | cytosol | 2.3.1.9, 2.3.1.16 | HFBJIN_02335 or HFBJIN_18645 | -
rxn00676_c0: acetyl-CoA:propanoyl-CoA 2-C-acetyltransferase | Acetyl-CoA + Propionyl-CoA <-> CoA + 2-Methylacetoacetyl-CoA | cytosol | 2.3.1.9, 2.3.1.16 | HFBJIN_02335 or HFBJIN_18645 | -
rxn00874_c0: butanoyl-CoA:acetyl-CoA C-butanoyltransferase | Acetyl-CoA + Butyryl-CoA <-> CoA + 3-Oxohexanoyl-CoA | cytosol | 2.3.1.9, 2.3.1.16 | HFBJIN_02335 or HFBJIN_18645 | -
rxn02680_c0: Octanoyl-CoA:acetyl-CoA C-acyltransferase | Acetyl-CoA + Octanoyl-CoA <-> CoA + 3-Oxodecanoyl-CoA | cytosol | 2.3.1.9, 2.3.1.16 | HFBJIN_02335 or HFBJIN_18645 | -
rxn02804_c0: myristoyl-CoA:acetylCoA C-myristoyltransferase | Acetyl-CoA + Myristoyl-CoA <-> CoA + 3-Oxopalmitoyl-CoA | cytosol | 2.3.1.9, 2.3.1.16 | HFBJIN_02335 or HFBJIN_18645 | -
rxn03243_c0: Decanoyl-CoA:acetyl-CoA C-acyltransferase | Acetyl-CoA + Decanoyl-CoA <-> CoA + 3-Oxododecanoyl-CoA | cytosol | 2.3.1.9, 2.3.1.16 | HFBJIN_02335 or HFBJIN_18645 | -
rxn03248_c0: Hexanoyl-CoA:acetyl-CoA C-acyltransferase | Acetyl-CoA + Hexanoyl-CoA <-> CoA + 3-Oxooctanoyl-CoA | cytosol | 2.3.1.9, 2.3.1.16 | HFBJIN_02335 or HFBJIN_18645 | -
rxn03796_c0: rxn03796 | CoA + Benzoyl acetyl-CoA <-> H+ + Acetyl-CoA + Benzoyl-CoA | cytosol | 2.3.1.9, 2.3.1.16 | HFBJIN_02335 or HFBJIN_18645 | -
rxn05831_c0: Acyl-CoA:acetyl-CoA C-acyltransferase | Acetyl-CoA + Acyl-CoA <-> CoA + 3-Oxoacyl-CoA | cytosol | 2.3.1.9, 2.3.1.16 | HFBJIN_02335 or HFBJIN_18645 | -
rxn06510_c0: Lauroyl-CoA:acetyl-CoA C-acyltransferase | Acetyl-CoA + Lauroyl-CoA <-> CoA + 3-Oxotetradecanoyl-CoA | cytosol | 2.3.1.9, 2.3.1.16 | HFBJIN_02335 or HFBJIN_18645 | -
rxn07681_c0: rxn07681 | Acetyl-CoA + OPC6-CoA <-> CoA + 3-Oxo-OPC8-CoA | cytosol | 2.3.1.9, 2.3.1.16 | HFBJIN_02335 or HFBJIN_18645 | -
rxn07685_c0: rxn07685 | Acetyl-CoA + OPC4-CoA <-> CoA + 3-Oxo-OPC6-CoA | cytosol | 2.3.1.9, 2.3.1.16 | HFBJIN_02335 or HFBJIN_18645 | -
rxn07689_c0: rxn07689 | Acetyl-CoA + (+)-7-Isojasmonic acid CoA <-> CoA + 3-Oxo-OPC4-CoA | cytosol | 2.3.1.9, 2.3.1.16 | HFBJIN_02335 or HFBJIN_18645 | -
rxn07727_c0: rxn07727 | Acetyl-CoA + (4Z,7Z,10Z,13Z,16Z,19Z)-Docosahexaenoyl-CoA <-> CoA + (6Z,9Z,12Z,15Z,18Z,21Z)-3-Oxotetracosahexa-6,9,12,15,18,21-enoyl-CoA | cytosol | 2.3.1.9, 2.3.1.16 | HFBJIN_02335 or HFBJIN_18645 | -
rxn07743_c0: rxn07743 | Acetyl-CoA + (4Z,7Z,10Z,13Z,16Z)-Docosapentaenoyl-CoA <-> CoA + (6Z,9Z,12Z,15Z,18Z)-3-Oxotetracosapenta-6,9,12,15,18-enoyl-CoA | cytosol | 2.3.1.9, 2.3.1.16 | HFBJIN_02335 or HFBJIN_18645 | -
rxn07880_c0: 7-methyl-3-oxo-6-octenoyl-CoA:acetyl-CoA C-acyltransferase | CoA + 7-Methyl-3-oxo-6-octenoyl-CoA <-> Acetyl-CoA + 5-Methylhex-4-enoyl-CoA | cytosol | 2.3.1.9, 2.3.1.16 | HFBJIN_02335 or HFBJIN_18645 | -
rxn07884_c0: 3-methylcrotonyl-CoA:acetyl-CoA C-acyltransferase | CoA + 5-Methyl-3-oxo-4-hexenoyl-CoA <-> H+ + Acetyl-CoA + Dimethylacryloyl-CoA | cytosol | 2.3.1.9, 2.3.1.16 | HFBJIN_02335 or HFBJIN_18645 | -
rxn03288_c0: acetyl-CoA C-acyltransferase, putative / 3-ketoacyl-CoA thiolase, putative | CoA + 3alpha,7alpha-Dihydroxy-5beta-24-oxocholestanoyl-CoA -> Propionyl-CoA + Chenodeoxyglycocholoyl-CoA | cytosol | 2.3.1.9, 2.3.1.16 | HFBJIN_02335 or HFBJIN_18645 | -
rxn08767_c0: 3-ketoacyl-CoA thiolase | CoA + 3-Oxostearoyl-CoA -> H+ + Acetyl-CoA + Palmitoyl-CoA | cytosol | 2.3.1.9, 2.3.1.16 | HFBJIN_02335 or HFBJIN_18645 | -